Homo sapiens (SystemsBioinformatics/ecmtool), a genome-scale metabolic model of Homo sapiens: subsystems with one or two reactions

1. Adenosylmethionine decarboxylase, EC 4.1.1.50
   S-Adenosyl-L-methionine + H+ → S-Adenosylmethioninamine + CO2  (cytosol)
   Genes: AMD1 [Amd1_AT1]
2. 5  methylthioadenosine phosphorylase, EC 2.4.2.28
   5-Methylthioadenosine + Phosphate → 5-Methylthio-5-deoxy-D-ribose 1-phosphate + Adenine  (cytosol)
   Genes: MTAP [Mtap_AT1]
Subsystem: Arginine and Proline Metabolism

1. Catalase, EC 1.11.1.21, 1.11.1.6
   2 Hydrogen peroxide → 2 H2O + O2  (cytosol)
   Genes: CAT [Cat_AT1]
Subsystem: ROS Detoxification

1. Glutamine synthetase, EC 6.3.1.2
   ATP C10H12N5O13P3 + L-Glutamate + Ammonium → ADP C10H12N5O10P2 + L-Glutamine + H+ + Phosphate  (cytosol)
   Genes: GLUL [Glul_AT1]
2. Glutathione oxidoreductase, EC 1.8.1.7
   Oxidized glutathione + H+ + NADPH → 2 Reduced glutathione + NADP+  (cytosol)
   Genes: GSR [Gsr_AT2]
Subsystem: Glutamate metabolism

1. Glutathione dehydrogenase (dehydroascorbate reductase), EC 1.8.5.1
   Dehydroascorbate + 2 Reduced glutathione → L-Ascorbate + Oxidized glutathione  (cytosol)
Subsystem: Ascorbate and Aldarate Metabolism

1. HCO3 equilibration reaction, EC 4.2.1.1
   CO2 + H2O ⇌ H+ + Bicarbonate  (cytosol)
   Genes: CA2 [Ca2_AT1] or CA1 [Ca1_AT1] or CA3 [Ca3_AT1]
Subsystem: Miscellaneous

1. Leukotriene A-4 hydrolase, EC 3.3.2.6
   H2O + Leukotriene A4 cytosol → Leukotriene B4(1-)  (cytosol)
   Genes: LTA4H [Lta4h_AT1]
Subsystem: Eicosanoid Metabolism

1. 5'-nucleotidase (UMP), EC 3.1.3.5
   H2O + UMP C9H11N2O9P → Phosphate + Uridine  (cytosol)
   Genes: NT5C3A [Nt5C3_AT1]
Subsystem: Pyrimidine Catabolism

1. Orotidine-5'-phosphate decarboxylase, EC 4.1.1.23
   H+ + Orotidine 5'-phosphate → CO2 + UMP C9H11N2O9P  (cytosol)
   Genes: UMPS [Umps_AT1]
2. Orotate phosphoribosyltransferase, EC 2.4.2.10
   Orotidine 5'-phosphate + Diphosphate ⇌ Orotate C5H3N2O4 + 5-Phospho-alpha-D-ribose 1-diphosphate  (cytosol)
   Genes: UMPS [Umps_AT1]
Subsystem: Pyrimidine Biosynthesis

1. Phenylalanine transaminase, EC 2.6.1.1, 2.6.1.42, 2.6.1.5, 2.6.1.57, 2.6.1.58, 2.6.1.9
   2-Oxoglutarate + L-Phenylalanine ⇌ L-Glutamate + Phenylpyruvate  (cytosol)
   Genes: GOT1 [Got1_AT1]
Subsystem: Phenylalanine metabolism

1. Inorganic diphosphatase, EC 3.6.1.1
   H2O + Diphosphate → H+ + 2 Phosphate  (cytosol)
   Genes: PPA2 [Ppa2_AT3] or PPA2 [Ppa2_AT1] or PPA2 [Ppa2_AT2] or PPA2 [Ppa2_AT4]
Subsystem: Oxidative Phosphorylation

1. UDPglucose 6-dehydrogenase, EC 1.1.1.22
   H2O + 2 NAD+ + UDPglucose → 3 H+ + 2 NADH + UDP-D-glucuronate  (cytosol)
   Genes: UGDH [Ugdh_AT1]
Subsystem: Starch and Sucrose Metabolism